A KEGG organism pathway
Organism: Cutibacterium acnes TypeIA2 P.acn17 (Prokaryotes > Bacteria > Actinomycetota > Cutibacterium)
Genes are placed on KEGG's reference pathway by orthology. The organism may not use every step.
Only part of this genome's gene assignments is listed here. (part 4 of 6)

## Further reactions
  3-Oxododecanoyl-[acp] <=> (3R)-3-Hydroxydodecanoyl-[acyl-carrier protein]. (3R)-3-Hydroxydodecanoyl-[acyl-carrier protein] + NADP+ <=> 3-Oxododecanoyl-[acp] + NADPH + H+ (R04964, EC 1.1.1.100). Catalysed by 3-oxoacyl-[acyl-carrier protein] reductase: TIA2EST22_08900, TIA2EST22_11325.
  (3R)-3-Hydroxydodecanoyl-[acyl-carrier protein] <=> trans-Dodec-2-enoyl-[acp]. (3R)-3-Hydroxydodecanoyl-[acyl-carrier protein] <=> trans-Dodec-2-enoyl-[acp] + H2O (R04965, EC 4.2.1.59). Catalysed by 3-hydroxyacyl-[acyl-carrier-protein] dehydratase: TIA2EST22_11335.
  Dodecanoyl-[acyl-carrier protein] + Malonyl-[acyl-carrier protein] <=> 3-Oxotetradecanoyl-[acp]. Dodecanoyl-[acyl-carrier protein] + Malonyl-[acyl-carrier protein] <=> 3-Oxotetradecanoyl-[acp] + CO2 + Acyl-carrier protein (R04726, EC 2.3.1.179). Catalysed by 3-oxoacyl-[acyl-carrier-protein] synthase II: TIA2EST22_04880, TIA2EST22_11350.
  3-Oxotetradecanoyl-[acp] <=> (3R)-3-Hydroxytetradecanoyl-[acyl-carrier protein]. (3R)-3-Hydroxytetradecanoyl-[acyl-carrier protein] + NADP+ <=> 3-Oxotetradecanoyl-[acp] + NADPH + H+ (R04566, EC 1.1.1.100). Catalysed by 3-oxoacyl-[acyl-carrier protein] reductase: TIA2EST22_08900, TIA2EST22_11325.
  (3R)-3-Hydroxytetradecanoyl-[acyl-carrier protein] <=> trans-Tetradec-2-enoyl-[acp]. (3R)-3-Hydroxytetradecanoyl-[acyl-carrier protein] <=> trans-Tetradec-2-enoyl-[acp] + H2O (R04568, EC 4.2.1.59). Catalysed by 3-hydroxyacyl-[acyl-carrier-protein] dehydratase: TIA2EST22_11335.
  Tetradecanoyl-[acp] + Malonyl-[acyl-carrier protein] <=> 3-Oxohexadecanoyl-[acp]. Tetradecanoyl-[acp] + Malonyl-[acyl-carrier protein] <=> 3-Oxohexadecanoyl-[acp] + CO2 + Acyl-carrier protein (R04968, EC 2.3.1.179). Catalysed by 3-oxoacyl-[acyl-carrier-protein] synthase II: TIA2EST22_04880, TIA2EST22_11350.
  3-Oxohexadecanoyl-[acp] <=> (3R)-3-Hydroxypalmitoyl-[acyl-carrier protein]. (3R)-3-Hydroxypalmitoyl-[acyl-carrier protein] + NADP+ <=> 3-Oxohexadecanoyl-[acp] + NADPH + H+ (R04543, EC 1.1.1.100). Catalysed by 3-oxoacyl-[acyl-carrier protein] reductase: TIA2EST22_08900, TIA2EST22_11325.
  (3R)-3-Hydroxypalmitoyl-[acyl-carrier protein] <=> trans-Hexadec-2-enoyl-[acp]. (3R)-3-Hydroxypalmitoyl-[acyl-carrier protein] <=> trans-Hexadec-2-enoyl-[acp] + H2O (R04544, EC 4.2.1.59). Catalysed by 3-hydroxyacyl-[acyl-carrier-protein] dehydratase: TIA2EST22_11335.
  3-Methylfumaryl-CoA <=> (3S)-Citramalyl-CoA. 3-Methylfumaryl-CoA + H2O <=> (3S)-Citramalyl-CoA (R09282, EC 4.2.1.153). Catalysed by 3-methylfumaryl-CoA hydratase: TIA2EST22_10670.
  Long-chain trans-2-enoyl-[acyl-carrier protein] => Long-chain acyl-[acyl-carrier protein]. Long-chain acyl-[acyl-carrier protein] + NAD+ <=> Long-chain trans-2-enoyl-[acyl-carrier protein] + NADH + H+ (R13261, EC 1.3.1.118). Catalysed by meromycolic acid enoyl-[acyl-carrier protein] reductase: TIA2EST22_07685.
  Very-long-chain trans-2-enoyl-[acyl-carrier protein] => Very-long-chain acyl-[acyl-carrier protein]. Very-long-chain acyl-[acyl-carrier protein] + NAD+ <=> Very-long-chain trans-2-enoyl-[acyl-carrier protein] + NADH + H+ (R13265, EC 1.3.1.118). Catalysed by meromycolic acid enoyl-[acyl-carrier protein] reductase: TIA2EST22_07685.
  Ultra-long-chain mono-unsaturated trans-2-enoyl-[acyl-carrier protein] <=> Ultra-long-chain mono-unsaturated acyl-[acyl-carrier protein]. Ultra-long-chain mono-unsaturated acyl-[acyl-carrier protein] + NAD+ <=> Ultra-long-chain mono-unsaturated trans-2-enoyl-[acyl-carrier protein] + NADH + H+ (R13269, EC 1.3.1.118). Catalysed by meromycolic acid enoyl-[acyl-carrier protein] reductase: TIA2EST22_07685.
  Ultra-long-chain di-unsaturated trans-2-enoyl-[acyl-carrier protein] <=> Ultra-long-chain di-unsaturated acyl-[acyl-carrier protein]. Ultra-long-chain di-unsaturated acyl-[acyl-carrier protein] + NAD+ <=> Ultra-long-chain di-unsaturated trans-2-enoyl-[acyl-carrier protein] + NADH + H+ (R13273, EC 1.3.1.118). Catalysed by meromycolic acid enoyl-[acyl-carrier protein] reductase: TIA2EST22_07685.
  Pyruvate <=> Phosphoenolpyruvate. ATP + Pyruvate + Orthophosphate <=> AMP + Phosphoenolpyruvate + Diphosphate (R00206, EC 2.7.9.1). Catalysed by pyruvate, orthophosphate dikinase: TIA2EST22_10015.
  (2S)-Ethylmalonyl-CoA <=> (2R)-Ethylmalonyl-CoA (R09979, EC 5.1.99.1). Catalysed by methylmalonyl-CoA/ethylmalonyl-CoA epimerase: TIA2EST22_05485.
  2-Oxoglutarate <=> L-Glutamate. L-Glutamate + NADP+ + H2O <=> 2-Oxoglutarate + Ammonia + NADPH + H+ (R00248, EC 1.4.1.13, 1.4.1.4). Catalysed by glutamate dehydrogenase (NADP+): TIA2EST22_07590; glutamate synthase (NADPH) large chain: TIA2EST22_05635; glutamate synthase (NADPH) small chain: TIA2EST22_05640.
  D-Erythrose 4-phosphate + Glycerone phosphate <=> Sedoheptulose 1,7-bisphosphate. Sedoheptulose 1,7-bisphosphate <=> Glycerone phosphate + D-Erythrose 4-phosphate (R01829, EC 4.1.2.13). Catalysed by fructose-bisphosphate aldolase, class I: TIA2EST22_09905; fructose-bisphosphate aldolase, class II: TIA2EST22_09840.
  5'-Methylthioadenosine <=> 5-Methylthio-D-ribose. 5'-Methylthioadenosine + H2O <=> Adenine + 5-Methylthio-D-ribose (R01401, EC 3.2.2.9). Catalysed by adenosylhomocysteine nucleosidase: TIA2EST22_05425.
  5'-Methylthioadenosine <=> S-Methyl-5-thio-D-ribose 1-phosphate. 5'-Methylthioadenosine + Orthophosphate <=> Adenine + S-Methyl-5-thio-D-ribose 1-phosphate (R01402, EC 2.4.2.28). Catalysed by purine-nucleoside/S-methyl-5'-thioadenosine phosphorylase / adenosine deaminase: TIA2EST22_03855.
  Dolichyl phosphate D-mannose + [Protein]-L-serine <=> (Man)1 (Ser/Thr)1. Dolichyl phosphate D-mannose + [Protein]-L-serine <=> Dolichyl phosphate + G13027 (R07620, EC 2.4.1.109). Catalysed by dolichyl-phosphate-mannose-protein mannosyltransferase: TIA2EST22_02615.
  5-Oxopentanoate <=> Glutarate. 5-Oxopentanoate + NAD+ + H2O <=> Glutarate + NADH + H+ (R02401, EC 1.2.1.20). Catalysed by succinate-semialdehyde dehydrogenase / glutarate-semialdehyde dehydrogenase: TIA2EST22_00380.
  Hydroxypyruvate <=> D-Glycerate. D-Glycerate + NAD+ <=> Hydroxypyruvate + NADH + H+ (R01388, EC 1.1.1.26). Catalysed by glyoxylate reductase: TIA2EST22_11030.
  2-Methoxy-6-all-trans-polyprenyl-1,4-benzoquinol <=> 5-Methoxy-2-methyl-3-(all-trans-polyprenyl)benzene-1,4-diol. S-Adenosyl-L-methionine + 2-Methoxy-6-all-trans-polyprenyl-1,4-benzoquinol <=> S-Adenosyl-L-homocysteine + 5-Methoxy-2-methyl-3-(all-trans-polyprenyl)benzene-1,4-diol (R09737, EC 2.1.1.201). Catalysed by demethylmenaquinone methyltransferase / 2-methoxy-6-polyprenyl-1,4-benzoquinol methylase: ubiE.
  UDP-glucose <=> UDP-glucuronate. UDP-glucose + H2O + 2 NAD+ <=> UDP-glucuronate + 2 NADH + 2 H+ (R00286, EC 1.1.1.22). Catalysed by UDPglucose 6-dehydrogenase: TIA2EST22_02975.
  beta-D-Glucuronoside <=> D-Glucuronate. H2O + beta-D-Glucuronoside <=> D-Glucuronate + Alcohol (R01478, EC 3.2.1.31). Catalysed by beta-glucuronidase: TIA2EST22_11555.
  Xylitol <=> D-Xylulose. Xylitol + NAD+ <=> D-Xylulose + NADH + H+ (R01896, EC 1.1.1.14). Catalysed by L-iditol 2-dehydrogenase: TIA2EST22_03140, TIA2EST22_04570.
  trans-Cinnamate <=> cis-3-(3-Carboxyethenyl)-3,5-cyclohexadiene-1,2-diol. trans-Cinnamate + Oxygen + NADH + H+ <=> cis-3-(3-Carboxyethenyl)-3,5-cyclohexadiene-1,2-diol + NAD+ (R06783, EC 1.14.12.19). Catalysed by 3-phenylpropionate/trans-cinnamate dioxygenase ferredoxin reductase component: TIA2EST22_00700; 3-phenylpropionate/trans-cinnamate dioxygenase ferredoxin component: TIA2EST22_07755.
  (GlcA)2 (GlcNAc)1 (S)1 <=> (GlcA)1 (GlcNAc)1 (S)1. G13040 + H2O <=> G09660 + D-Glucuronate (R07818, EC 3.2.1.31). Catalysed by beta-glucuronidase: TIA2EST22_11555.
  Nicotinate D-ribonucleotide <=> Deamino-NAD+. ATP + Nicotinate D-ribonucleotide <=> Diphosphate + Deamino-NAD+ (R03005, EC 2.7.7.18). Catalysed by nicotinate-nucleotide adenylyltransferase: TIA2EST22_04205.
  Deamino-NAD+ <=> NAD+. ATP + Deamino-NAD+ + L-Glutamine + H2O <=> AMP + Diphosphate + NAD+ + L-Glutamate (R00257, EC 6.3.5.1). Catalysed by NAD+ synthase (glutamine-hydrolysing): TIA2EST22_11100.
  L-Leucine <=> 4-Methyl-2-oxopentanoate. L-Leucine + 2-Oxoglutarate <=> 4-Methyl-2-oxopentanoate + L-Glutamate (R01090, EC 2.6.1.42). Catalysed by branched-chain amino acid aminotransferase: TIA2EST22_06830.
  4-Methyl-2-oxopentanoate + Thiamin diphosphate <=> 3-Methyl-1-hydroxybutyl-ThPP + CO2 (R07601, EC 1.2.4.4). Catalysed by 2-oxoisovalerate dehydrogenase E1 component subunit alpha: TIA2EST22_10165; 2-oxoisovalerate dehydrogenase E1 component subunit beta: TIA2EST22_10160.
  3-Methyl-1-hydroxybutyl-ThPP + Enzyme N6-(lipoyl)lysine <=> [Dihydrolipoyllysine-residue (2-methylpropanoyl)transferase] S-(3-methylbutanoyl)dihydrolipoyllysine + Thiamin diphosphate (R07602, EC 1.2.4.4). Catalysed by 2-oxoisovalerate dehydrogenase E1 component subunit alpha: TIA2EST22_10165; 2-oxoisovalerate dehydrogenase E1 component subunit beta: TIA2EST22_10160.
  [Dihydrolipoyllysine-residue (2-methylpropanoyl)transferase] S-(3-methylbutanoyl)dihydrolipoyllysine <=> 3-Methylbutanoyl-CoA + Enzyme N6-(dihydrolipoyl)lysine. 3-Methylbutanoyl-CoA + Enzyme N6-(dihydrolipoyl)lysine <=> CoA + [Dihydrolipoyllysine-residue (2-methylpropanoyl)transferase] S-(3-methylbutanoyl)dihydrolipoyllysine (R04097, EC 2.3.1.168). Catalysed by 2-oxoisovalerate dehydrogenase E2 component (dihydrolipoyl transacylase): TIA2EST22_10155.
  Indoleglycerol phosphate <=> Indole. Indoleglycerol phosphate <=> Indole + D-Glyceraldehyde 3-phosphate (R02340, EC 4.2.1.20). Catalysed by tryptophan synthase alpha chain: TIA2EST22_05625; tryptophan synthase beta chain: TIA2EST22_05620.
  2-Dehydropantoate <=> (R)-Pantoate. (R)-Pantoate + NADP+ <=> 2-Dehydropantoate + NADPH + H+ (R02472, EC 1.1.1.169). Catalysed by 2-dehydropantoate 2-reductase: TIA2EST22_04900.
  2-Oxo-3-hydroxy-4-phosphobutanoate <=> O-Phospho-4-hydroxy-L-threonine. O-Phospho-4-hydroxy-L-threonine + 2-Oxoglutarate <=> 2-Oxo-3-hydroxy-4-phosphobutanoate + L-Glutamate (R05085, EC 2.6.1.52). Catalysed by phosphoserine aminotransferase: TIA2EST22_02405.
  L-Serine <=> O-Phospho-L-serine. ATP + L-Serine <=> ADP + O-Phospho-L-serine (R12344, EC 2.7.1.225). Catalysed by L-serine kinase (ATP) / ParB family transcriptional regulator, heme-responsive regulator: TIA2EST22_06440.
  O-Phospho-L-serine <=> N-[(2S)-2-Amino-2-carboxyethyl]-L-glutamate. O-Phospho-L-serine + L-Glutamate <=> N-[(2S)-2-Amino-2-carboxyethyl]-L-glutamate + Orthophosphate (R11705, EC 2.5.1.140). Catalysed by N-(2-amino-2-carboxyethyl)-L-glutamate synthase: TIA2EST22_06430, TIA2EST22_11315.
  Thiamin monophosphate <=> Thiamine. Thiamin monophosphate + H2O <=> Thiamine + Orthophosphate (R02135, EC 3.1.3.100). Catalysed by ribosome biogenesis GTPase / thiamine phosphate phosphatase: TIA2EST22_06315.
  3-Ureidopropionate <=> beta-Alanine. 3-Ureidopropionate + H2O <=> beta-Alanine + CO2 + Ammonia (R00905, EC 3.5.1.6). Catalysed by beta-ureidopropionase / N-carbamoyl-L-amino-acid hydrolase: TIA2EST22_10575.
  (R)-3-Ureidoisobutyrate <=> (R)-3-Amino-2-methylpropanoate. (R)-3-Ureidoisobutyrate + H2O <=> (R)-3-Amino-2-methylpropanoate + CO2 + Ammonia (R04666, EC 3.5.1.6). Catalysed by beta-ureidopropionase / N-carbamoyl-L-amino-acid hydrolase: TIA2EST22_10575.
  (Gal)1 (GlcNAc)2 (S)1 <=> (Gal)1 (GlcNAc)1 (S)1. G13074 + H2O <=> G01391 + N-Acetyl-D-glucosamine (R07809, EC 3.2.1.52). Catalysed by hexosaminidase: TIA2EST22_00315, TIA2EST22_08925.
  (Gal)1 (GlcNAc)2 (S)2 <=> (Gal)1 (GlcNAc)1 (S)1. G13073 + H2O <=> G01391 + N-Acetyl-D-glucosamine 6-sulfate (R07810, EC 3.2.1.52). Catalysed by hexosaminidase: TIA2EST22_00315, TIA2EST22_08925.
  Ammonia <=> L-Glutamine. ATP + L-Glutamate + Ammonia <=> ADP + Orthophosphate + L-Glutamine (R00253, EC 6.3.1.2). Catalysed by glutamine synthetase: TIA2EST22_03360, TIA2EST22_03395.
  Very-long-chain acyl-CoA <=> Very-long-chain alpha-carboxyacyl-CoA. ATP + Very-long-chain acyl-CoA + HCO3- <=> ADP + Orthophosphate + Very-long-chain alpha-carboxyacyl-CoA (R13256, EC 6.4.1.-). Catalysed by acetyl-CoA/propionyl-CoA/long-chain acyl-CoA carboxylase, biotin carboxylase, biotin carboxyl carrier protein: TIA2EST22_08440; propionyl-CoA/long-chain acyl-CoA carboxylase carboxyl transferase subunit: TIA2EST22_08385.
  (2R)-3-Sulfolactate <=> 3-Sulfopyruvate. (2R)-3-Sulfolactate + NAD+ <=> 3-Sulfopyruvate + NADH + H+ (R07136, EC 1.1.1.37). Catalysed by malate dehydrogenase: TIA2EST22_08545.
  3-Oxopropanoate <=> Acetyl-CoA. 3-Oxopropanoate + CoA + NAD+ <=> Acetyl-CoA + CO2 + NADH + H+ (R00705, EC 1.2.1.18, 1.2.1.27). Catalysed by malonate-semialdehyde dehydrogenase (acetylating) / methylmalonate-semialdehyde dehydrogenase: TIA2EST22_02280.
  3-Oxopropanoate <=> Acetyl-CoA. 3-Oxopropanoate + CoA + NADP+ <=> Acetyl-CoA + CO2 + NADPH + H+ (R00706, EC 1.2.1.18). Catalysed by malonate-semialdehyde dehydrogenase (acetylating) / methylmalonate-semialdehyde dehydrogenase: TIA2EST22_02280.
  D-Galacturonate <=> D-Tagaturonate (R01983, EC 5.3.1.12). Catalysed by glucuronate isomerase: TIA2EST22_11535.
  L-Serine <=> Pyruvate. L-Serine <=> Pyruvate + Ammonia (R00220, EC 4.3.1.17). Catalysed by L-serine dehydratase: TIA2EST22_01960.
  8-Amino-7-(carboxyamino)nonanoate <=> Dethiobiotin. 8-Amino-7-(carboxyamino)nonanoate + ATP <=> Dethiobiotin + ADP + Orthophosphate (R12934, EC 6.3.3.3). Catalysed by dethiobiotin synthetase: TIA2EST22_04815.
  D-Glucose 1-phosphate <=> dTDP-glucose. dTTP + D-Glucose 1-phosphate <=> Diphosphate + dTDP-glucose (R02328, EC 2.7.7.24). Catalysed by glucose-1-phosphate thymidylyltransferase: TIA2EST22_11220.
  UDP-2-acetamido-3-amino-2,3-dideoxy-alpha-D-glucuronate <=> UDP-2,3-diacetamido-2,3-dideoxy-alpha-D-glucuronate. Acetyl-CoA + UDP-2-acetamido-3-amino-2,3-dideoxy-alpha-D-glucuronate <=> CoA + UDP-2,3-diacetamido-2,3-dideoxy-alpha-D-glucuronate (R10100, EC 2.3.1.201). Catalysed by UDP-2-acetamido-3-amino-2,3-dideoxy-glucuronate N-acetyltransferase: TIA2EST22_00675.
  Decaprenol phosphate + UDP-N-acetyl-D-glucosamine <=> GlcNAc-pyrophosphoryldecaprenol. UDP-N-acetyl-D-glucosamine + Decaprenol phosphate <=> UMP + GlcNAc-pyrophosphoryldecaprenol (R12075, EC 2.7.8.35). Catalysed by UDP-GlcNAc:undecaprenyl-phosphate/decaprenyl-phosphate GlcNAc-1-phosphate transferase: TIA2EST22_06215.
  N-Acetyl-alpha-D-galactosamine 1-phosphate <=> UDP-N-acetyl-D-galactosamine. UTP + N-Acetyl-alpha-D-galactosamine 1-phosphate <=> Diphosphate + UDP-N-acetyl-D-galactosamine (R10183, EC 2.7.7.83). Catalysed by UDP-N-acetylglucosamine/UDP-N-acetylgalactosamine diphosphorylase: TIA2EST22_04590.
  N-Acetylputrescine <=> N4-Acetylaminobutanal. N-Acetylputrescine + H2O + Oxygen <=> N4-Acetylaminobutanal + Ammonia + Hydrogen peroxide (R04025, EC 1.4.3.4). Catalysed by monoamine oxidase: TIA2EST22_01290.
  L-Arginine <=> Guanidinoacetate. L-Arginine + Glycine <=> L-Ornithine + Guanidinoacetate (R00565, EC 2.1.4.1). Catalysed by glycine amidinotransferase: TIA2EST22_03190.
  (R)-2-Methylmalate <=> 2-Methylmaleate. (R)-2-Methylmalate <=> 2-Methylmaleate + H2O (R03896, EC 4.2.1.35). Catalysed by 3-isopropylmalate/(R)-2-methylmalate dehydratase small subunit: TIA2EST22_06795.
  2-Methylmaleate <=> D-erythro-3-Methylmalate. 2-Methylmaleate + H2O <=> D-erythro-3-Methylmalate (R03898, EC 4.2.1.35). Catalysed by 3-isopropylmalate/(R)-2-methylmalate dehydratase small subunit: TIA2EST22_06795.
  1-Acyl-sn-glycerol 3-phosphate <=> Phosphatidate. Phosphatidate + CoA <=> 1-Acyl-sn-glycerol 3-phosphate + Acyl-CoA (R02241, EC 2.3.1.51). Catalysed by 1-acyl-sn-glycerol-3-phosphate acyltransferase: TIA2EST22_03670, TIA2EST22_06790, TIA2EST22_10965.
  (S)-1-Pyrroline-5-carboxylate <=> L-Proline. L-Proline + NAD+ <=> (S)-1-Pyrroline-5-carboxylate + NADH + H+ (R01248, EC 1.5.1.2). Catalysed by pyrroline-5-carboxylate reductase: TIA2EST22_01610.
  Phenylpyruvate <=> L-Phenylalanine. L-Phenylalanine + 2-Oxoglutarate <=> Phenylpyruvate + L-Glutamate (R00694, EC 2.6.1.9). Catalysed by histidinol-phosphate aminotransferase: TIA2EST22_00160, TIA2EST22_05725.
  Succinate semialdehyde <=> Succinate. Succinate semialdehyde + NAD+ + H2O <=> Succinate + NADH + H+ (R00713, EC 1.2.1.16). Catalysed by succinate-semialdehyde dehydrogenase / glutarate-semialdehyde dehydrogenase: TIA2EST22_00380.
  Succinate semialdehyde <=> Succinate. Succinate semialdehyde + NADP+ + H2O <=> Succinate + NADPH + H+ (R00714, EC 1.2.1.16, 1.2.1.79). Catalysed by succinate-semialdehyde dehydrogenase / glutarate-semialdehyde dehydrogenase: TIA2EST22_00380.
  alpha-Isopropylmalate <=> 2-Isopropylmaleate + H2O (R03968, EC 4.2.1.33). Catalysed by 3-isopropylmalate/(R)-2-methylmalate dehydratase small subunit: TIA2EST22_06795.
  (2R,3S)-3-Isopropylmalate <=> 2-Isopropylmaleate + H2O (R04001, EC 4.2.1.33). Catalysed by 3-isopropylmalate/(R)-2-methylmalate dehydratase small subunit: TIA2EST22_06795.
  Phosphatidate <=> CDP-diacylglycerol. CTP + Phosphatidate <=> Diphosphate + CDP-diacylglycerol (R01799, EC 2.7.7.41). Catalysed by phosphatidate cytidylyltransferase: TIA2EST22_07610.
  Fe-coproporphyrin III <=> Heme. Fe-coproporphyrin III + 2 S-Adenosyl-L-methionine <=> Heme + 2 CO2 + 2 5'-Deoxyadenosine + 2 L-Methionine (R12002, EC 1.3.98.6). Catalysed by AdoMet-dependent heme synthase: TIA2EST22_10175.
  L-Ornithine <=> D-Ornithine (R00672, EC 5.1.1.12). Catalysed by ornithine racemase: TIA2EST22_11190.
  Nitrate <=> Nitrite. Nitrate + Hydroquinone <=> Nitrite + Quinone + H2O (R09497, EC 1.7.5.1). Catalysed by nitrate reductase / nitrite oxidoreductase, alpha subunit: TIA2EST22_02545; nitrate reductase / nitrite oxidoreductase, beta subunit: TIA2EST22_02540; nitrate reductase gamma subunit: TIA2EST22_02530.
  UDP-N-acetyl-alpha-D-glucosamine <=> UDP-N-acetyl-D-mannosamine (R00420, EC 5.1.3.14). Catalysed by UDP-N-acetylglucosamine 2-epimerase (non-hydrolysing): TIA2EST22_00745.
  Hexadecanoic acid <=> Palmitoyl-CoA. ATP + Hexadecanoic acid + CoA <=> AMP + Palmitoyl-CoA + Diphosphate (R01280, EC 6.2.1.3). Catalysed by long-chain-fatty-acid---CoA ligase: TIA2EST22_08010, TIA2EST22_10950.
  Ubiquinone + NADH + H+ => Ubiquinol + NAD+. Ubiquinone + NADH + H+ + 4 H+ <=> Ubiquinol + NAD+ + 4 H+ (R11945, EC 7.1.1.2). Catalysed by NADH-quinone oxidoreductase subunit A: TIA2EST22_09465; NADH-quinone oxidoreductase subunit B: TIA2EST22_09305, TIA2EST22_09460; NADH-quinone oxidoreductase subunit C: TIA2EST22_09300, TIA2EST22_09455; NADH-quinone oxidoreductase subunit D: TIA2EST22_01410, TIA2EST22_09450; NADH-quinone oxidoreductase subunit E: TIA2EST22_09445; NADH-quinone oxidoreductase subunit F: TIA2EST22_09440; NADH-quinone oxidoreductase subunit G: TIA2EST22_09435; NADH-quinone oxidoreductase subunit H: TIA2EST22_09430; NADH-quinone oxidoreductase subunit I: TIA2EST22_09295, TIA2EST22_09425; NADH-quinone oxidoreductase subunit J: TIA2EST22_09420; NADH-quinone oxidoreductase subunit K: TIA2EST22_09415; NADH-quinone oxidoreductase subunit L: TIA2EST22_09410; NADH-quinone oxidoreductase subunit M: TIA2EST22_09405; NADH-quinone oxidoreductase subunit N: TIA2EST22_09400.
  D-Ribose 5-phosphate <=> 5-Phospho-alpha-D-ribose 1-diphosphate. ATP + D-Ribose 5-phosphate <=> AMP + 5-Phospho-alpha-D-ribose 1-diphosphate (R01049, EC 2.7.6.1). Catalysed by ribose-phosphate pyrophosphokinase: TIA2EST22_02655.
  D-Ribose 5-phosphate + D-Glyceraldehyde 3-phosphate + L-Glutamine <=> Pyridoxal phosphate. D-Ribose 5-phosphate + D-Glyceraldehyde 3-phosphate + L-Glutamine <=> Pyridoxal phosphate + L-Glutamate + 3 H2O + Orthophosphate (R10089, EC 4.3.3.6). Catalysed by pyridoxal 5'-phosphate synthase pdxS subunit: TIA2EST22_04800; pyridoxal 5'-phosphate synthase pdxT subunit: TIA2EST22_04805.
  2-Oxoadipate <=> Glutaryl-CoA. 2-Oxoadipate + CoA + NAD+ <=> Glutaryl-CoA + CO2 + NADH + H+ (R01933, EC 1.2.1.-). Catalysed by dihydrolipoyl dehydrogenase: TIA2EST22_06105.
  Malonyl-[acyl-carrier protein] + Hexadecanoyl-[acp] <=> 3-Oxostearoyl-[acp]. Hexadecanoyl-[acp] + Malonyl-[acyl-carrier protein] <=> 3-Oxostearoyl-[acp] + Acyl-carrier protein + CO2 (R07762, EC 2.3.1.179). Catalysed by 3-oxoacyl-[acyl-carrier-protein] synthase II: TIA2EST22_04880, TIA2EST22_11350.
  3-Oxostearoyl-[acp] <=> (3R)-3-Hydroxyoctadecanoyl-[acyl-carrier protein]. 3-Oxostearoyl-[acp] + NADPH + H+ <=> (3R)-3-Hydroxyoctadecanoyl-[acyl-carrier protein] + NADP+ (R07763, EC 1.1.1.100). Catalysed by 3-oxoacyl-[acyl-carrier protein] reductase: TIA2EST22_08900, TIA2EST22_11325.
  (3R)-3-Hydroxyoctadecanoyl-[acyl-carrier protein] <=> (2E)-Octadecenoyl-[acp]. (3R)-3-Hydroxyoctadecanoyl-[acyl-carrier protein] <=> (2E)-Octadecenoyl-[acp] + H2O (R07764, EC 2.3.1.-, 4.2.1.-). Catalysed by 3-hydroxyacyl-[acyl-carrier-protein] dehydratase: TIA2EST22_11335.
  CoA <=> Acyl-carrier protein. CoA + Apo-[acyl-carrier protein] <=> Adenosine 3',5'-bisphosphate + Acyl-carrier protein (R01625, EC 2.7.8.7, 2.7.8.-). Catalysed by holo-[acyl-carrier protein] synthase: acpS (TIA2EST22_08800); 4'-phosphopantetheinyl transferase: TIA2EST22_06435.
  Acetyl-CoA <=> Malonyl-CoA. Malonyl-CoA + Pyruvate <=> Acetyl-CoA + Oxaloacetate (R00353, EC 2.1.3.1). Catalysed by methylmalonyl-CoA carboxyltransferase 5S subunit: TIA2EST22_09825; methylmalonyl-CoA carboxyltransferase 12S subunit: TIA2EST22_09815, TIA2EST22_09820; methylmalonyl-CoA carboxyltransferase 1.3S subunit: TIA2EST22_09810.
  Propanoyl-CoA <=> (S)-Methylmalonyl-CoA. (S)-Methylmalonyl-CoA + Pyruvate <=> Propanoyl-CoA + Oxaloacetate (R00930, EC 2.1.3.1). Catalysed by methylmalonyl-CoA carboxyltransferase 5S subunit: TIA2EST22_09825.
  Propanoyl-CoA <=> Enzyme N6-(S-propyldihydrolipoyl)lysine. Propanoyl-CoA + Enzyme N6-(dihydrolipoyl)lysine <=> CoA + Enzyme N6-(S-propyldihydrolipoyl)lysine (R10998, EC 2.3.1.168). Catalysed by 2-oxoisovalerate dehydrogenase E2 component (dihydrolipoyl transacylase): TIA2EST22_10155.
  Fumarate <=> L-Aspartate. L-Aspartate <=> Fumarate + Ammonia (R00490, EC 4.3.1.1). Catalysed by aspartate ammonia-lyase: aspA (TIA2EST22_00460).
  L-Glutamate <=> L-Glutamine. L-Glutamine + H2O <=> L-Glutamate + Ammonia (R00256, EC 3.5.1.2, 6.3.5.5). Catalysed by carbamoyl-phosphate synthase large subunit: carB; carbamoyl-phosphate synthase small subunit: TIA2EST22_04965; phosphoribosylformylglycinamidine synthase subunit PurQ / glutaminase: TIA2EST22_09725.
  L-Glutamate <=> D-Glutamate (R00260, EC 5.1.1.3). Catalysed by glutamate racemase: TIA2EST22_08215.
  2-Oxoglutarate <=> L-Glutamate. 2 L-Glutamate + NADP+ <=> L-Glutamine + 2-Oxoglutarate + NADPH + H+ (R00114, EC 1.4.1.13). Catalysed by glutamate synthase (NADPH) large chain: TIA2EST22_05635; glutamate synthase (NADPH) small chain: TIA2EST22_05640.
  L-Glutamate <=> (S)-1-Pyrroline-5-carboxylate. (S)-1-Pyrroline-5-carboxylate + NAD+ + 2 H2O <=> L-Glutamate + NADH + H+ (R00707, EC 1.2.1.88). Catalysed by RHH-type transcriptional regulator, proline utilization regulon repressor / proline dehydrogenase / delta 1-pyrroline-5-carboxylate dehydrogenase: TIA2EST22_03135.
  2-Oxoglutarate <=> L-Glutamate. L-Glutamate + NAD+ + H2O <=> 2-Oxoglutarate + Ammonia + NADH + H+ (R00243, EC 1.4.1.2). Catalysed by glutamate dehydrogenase: TIA2EST22_06620.
  L-erythro-4-Hydroxyglutamate <=> L-1-Pyrroline-3-hydroxy-5-carboxylate. L-1-Pyrroline-3-hydroxy-5-carboxylate + NAD+ + 2 H2O <=> L-erythro-4-Hydroxyglutamate + NADH + H+ (R04444, EC 1.2.1.88). Catalysed by RHH-type transcriptional regulator, proline utilization regulon repressor / proline dehydrogenase / delta 1-pyrroline-5-carboxylate dehydrogenase: TIA2EST22_03135.
  L-erythro-4-Hydroxyglutamate <=> L-1-Pyrroline-3-hydroxy-5-carboxylate. L-1-Pyrroline-3-hydroxy-5-carboxylate + NADP+ + 2 H2O <=> L-erythro-4-Hydroxyglutamate + NADPH + H+ (R04445, EC 1.2.1.88). Catalysed by RHH-type transcriptional regulator, proline utilization regulon repressor / proline dehydrogenase / delta 1-pyrroline-5-carboxylate dehydrogenase: TIA2EST22_03135.
  L-erythro-4-Hydroxyglutamate <=> L-4-Hydroxyglutamate semialdehyde. L-erythro-4-Hydroxyglutamate + NADH + H+ <=> L-4-Hydroxyglutamate semialdehyde + NAD+ + H2O (R05051, EC 1.2.1.88). Catalysed by RHH-type transcriptional regulator, proline utilization regulon repressor / proline dehydrogenase / delta 1-pyrroline-5-carboxylate dehydrogenase: TIA2EST22_03135.
  Pyridoxine <=> Pyridoxine phosphate. ATP + Pyridoxine <=> ADP + Pyridoxine phosphate (R01909, EC 2.7.1.35). Catalysed by pyridoxine kinase: TIA2EST22_06095, TIA2EST22_08410.
  Glycine <=> L-2-Amino-3-oxobutanoic acid. Acetyl-CoA + Glycine <=> CoA + L-2-Amino-3-oxobutanoic acid (R00371, EC 2.3.1.29). Catalysed by glycine C-acetyltransferase: TIA2EST22_01990.
  L-Threonine <=> L-2-Amino-3-oxobutanoic acid. L-Threonine + NAD+ <=> L-2-Amino-3-oxobutanoic acid + NADH + H+ (R01465, EC 1.1.1.103). Catalysed by threonine 3-dehydrogenase: tdh (TIA2EST22_01985).
  Ammonia <=> Carbamoyl phosphate. ATP + Ammonia + HCO3- <=> ADP + Carbamoyl phosphate + H2O (R00150, EC 2.7.2.2). Catalysed by carbamate kinase: TIA2EST22_02935.
  Pyruvate <=> (R)-Lactate. (R)-Lactate + Acceptor <=> Pyruvate + Reduced acceptor (R00297, EC 1.1.99.6). Catalysed by D-lactate dehydrogenase: TIA2EST22_03925.
  Pyruvate <=> (S)-Lactate. (S)-Lactate + NAD+ <=> Pyruvate + NADH + H+ (R00703, EC 1.1.1.27). Catalysed by L-lactate dehydrogenase: TIA2EST22_00070, TIA2EST22_04420, TIA2EST22_09560.
  D-Alanine <=> D-Alanyl-D-alanine. ATP + 2 D-Alanine <=> ADP + Orthophosphate + D-Alanyl-D-alanine (R01150, EC 6.3.2.4). Catalysed by D-alanine-D-alanine ligase: TIA2EST22_06785, TIA2EST22_11575.
  Pyruvate <=> Acetate. Pyruvate + Ubiquinone + H2O <=> Acetate + Ubiquinol + CO2 (R03145, EC 1.2.5.1). Catalysed by pyruvate dehydrogenase (quinone): TIA2EST22_07370.
  L-Cysteine + [Enzyme]-cysteine <=> [Enzyme]-S-sulfanylcysteine. [Enzyme]-cysteine + L-Cysteine <=> [Enzyme]-S-sulfanylcysteine + L-Alanine (R07460, EC 2.8.1.7). Catalysed by cysteine desulfurase: TIA2EST22_05545.
  Oxaloacetate <=> Phosphoenolpyruvate. Diphosphate + Oxaloacetate <=> Orthophosphate + Phosphoenolpyruvate + CO2 (R00346, EC 4.1.1.38). Catalysed by phosphoenolpyruvate carboxykinase (diphosphate): TIA2EST22_11560.
  Phosphoenolpyruvate <=> Pyruvate. Nucleoside triphosphate + Pyruvate <=> NDP + Phosphoenolpyruvate (R02320, EC 2.7.1.40). Catalysed by pyruvate kinase: TIA2EST22_03890.
  Glyoxylate <=> Glycolate. Glycolate + NAD+ <=> Glyoxylate + NADH + H+ (R00717, EC 1.1.1.26). Catalysed by glyoxylate reductase: TIA2EST22_11030.
  2-Oxoglutarate <=> Succinyl-CoA. 2-Oxoglutarate + CoA + NAD+ <=> Succinyl-CoA + CO2 + NADH + H+ (R08549, EC 1.2.1.105). Catalysed by dihydrolipoyl dehydrogenase: TIA2EST22_06105; multifunctional 2-oxoglutarate metabolism enzyme: kgd.
  D-Glutamate <=> D-Glutamine. D-Glutamine + H2O <=> D-Glutamate + Ammonia (R01579, EC 3.5.1.2). Catalysed by phosphoribosylformylglycinamidine synthase subunit PurQ / glutaminase: TIA2EST22_09725.
  (S)-Methylmalonate semialdehyde <=> Propanoyl-CoA. (S)-Methylmalonate semialdehyde + CoA + NAD+ <=> Propanoyl-CoA + CO2 + NADH + H+ (R00935, EC 1.2.1.27). Catalysed by malonate-semialdehyde dehydrogenase (acetylating) / methylmalonate-semialdehyde dehydrogenase: TIA2EST22_02280.
  2-Methylpropanoyl-CoA <=> [Dihydrolipoyllysine-residue (2-methylpropanoyl)transferase] S-(2-methylpropanoyl)dihydrolipoyllysine. 2-Methylpropanoyl-CoA + Enzyme N6-(dihydrolipoyl)lysine <=> CoA + [Dihydrolipoyllysine-residue (2-methylpropanoyl)transferase] S-(2-methylpropanoyl)dihydrolipoyllysine (R02662, EC 2.3.1.168). Catalysed by 2-oxoisovalerate dehydrogenase E2 component (dihydrolipoyl transacylase): TIA2EST22_10155.
  Maleylpyruvate <=> 3-Fumarylpyruvate (R03868, EC 5.2.1.4). Catalysed by maleylpyruvate isomerase: TIA2EST22_04060.
  Itaconate <=> Itaconyl-CoA. ATP + Itaconate + CoA <=> ADP + Orthophosphate + Itaconyl-CoA (R02404, EC 6.2.1.5). Catalysed by succinyl-CoA synthetase alpha subunit: TIA2EST22_08615; succinyl-CoA synthetase beta subunit: sucC.
  2-Deoxy-5-keto-D-gluconic acid 6-phosphate <=> 2-Deoxy-5-keto-D-gluconic acid. 2-Deoxy-5-keto-D-gluconic acid + ATP <=> 2-Deoxy-5-keto-D-gluconic acid 6-phosphate + ADP (R05661, EC 2.7.1.92). Catalysed by 5-dehydro-2-deoxygluconokinase: TIA2EST22_02255.
  D-Fructose 6-phosphate <=> D-Fructose 1,6-bisphosphate. Diphosphate + D-Fructose 6-phosphate <=> Orthophosphate + D-Fructose 1,6-bisphosphate (R00764, EC 2.7.1.90). Catalysed by diphosphate-dependent phosphofructokinase: TIA2EST22_05415; ATP-dependent phosphofructokinase / diphosphate-dependent phosphofructokinase: TIA2EST22_00440.
  D-Ribulose 5-phosphate <=> D-Ribulose. ATP + D-Ribulose <=> ADP + D-Ribulose 5-phosphate (R01526, EC 2.7.1.16). Catalysed by L-ribulokinase: TIA2EST22_11485.
  GTP <=> Guanosine 3'-diphosphate 5'-triphosphate. ATP + GTP <=> AMP + Guanosine 3'-diphosphate 5'-triphosphate (R00429, EC 2.7.6.5). Catalysed by GTP diphosphokinase / guanosine-3',5'-bis(diphosphate) 3'-diphosphatase: TIA2EST22_05795.

The pathway described above: Metabolic pathways - Cutibacterium acnes TypeIA2 P.acn17
KEGG pathway pav01100
